Gut microbiome atlas model msp_0190: Starch and sucrose metabolism
Organism: Bacteroides sp. CAG:530 (metagenomic species pangenome msp_0190)
21 reactions.
The model file names no subsystems; reactions are grouped by the subsystem or pathway that their identifiers have in BiGG, VMH, KEGG or MetaCyc, so a group may be only a fragment of its pathway.

reaction | equation | compartment | EC | gene rule | PMID
rxn00020: beta-D-Glucoside glucohydrolase | H2O + CELB => 2 beta-D-Glucose | cytosol | 3.2.1.21 | - | -
rxn00222: 1,4-beta-D-Glucan glucohydrolase | H2O + CELB => 2 D-Glucose | cytosol | 3.2.1.74, 3.2.1.21 | - | -
rxn00698: Cellobiose:orthophosphate alpha-D-glucosyltransferase | Phosphate + H+ + CELB <=> D-Glucose + Glucose-1-phosphate | cytosol | 2.4.1.20 | - | -
rxn01966: alpha,alpha-Trehalose:orthophosphate beta-D-glucosyltransferase | Phosphate + H+ + TRHL <=> D-Glucose + beta-D-Glucose 1-phosphate | cytosol | 2.4.1.64 | - | -
rxn08126: Amylomaltase (maltotriose) | Maltose + Amylotriose <=> D-Glucose + Maltotetraose | cytosol | 2.4.1.25 | - | -
rxn08127: Amylomaltase (maltotetraose) | Maltose + Maltotetraose <=> D-Glucose + Maltopentaose | cytosol | 2.4.1.25 | - | -
rxn08128: Amylomaltase (maltopentaose) | Maltose + Maltopentaose <=> D-Glucose + Maltohexaose | cytosol | 2.4.1.25 | - | -
rxn01967: beta-D-Glucose 1-phosphate 1,6-phosphomutase | beta-D-Glucose 1-phosphate <=> beta-D-Glucose 6-phosphate | cytosol | 5.4.2.6 | - | -
rxn00695: ATP:alpha-D-glucose-1-phosphate adenyltransferase | ATP + Glucose-1-phosphate <=> PPi + ADPglucose | cytosol | 2.7.7.27 | - | -
rxn00702: CTP:D-glucose-1-phosphate cytidylyltransferase | CTP + Glucose-1-phosphate <=> PPi + CDP-glucose | cytosol | 2.7.7.33 | - | -
rxn06096: 1,4-alpha-D-Glucan:orthophosphate alpha-D-glucosyltransferase | Phosphate + H+ + Starch <=> Glucose-1-phosphate + Amylose | cytosol | 2.4.1.1 | - | -
rxn01008: UDPglucuronate 4-epimerase | UDPglucuronate <=> UDPgalacturonate | cytosol | 5.1.3.6 | - | -
rxn05899: Protein-N(pai)-phosphohistidine:sugar N(pai)-phosphotransferase | H+ + Sucrose + Protein N-pros-phosphohistidine => 6-Phosphosucrose + Protein histidine | cytosol | 2.7.1.69 | - | -
rxn06094: Dextrin 6-alpha-D-glucanohydrolase | H2O + Starch => D-Glucose + Amylose | cytosol | 3.2.1.33 | - | -
rxn06316: Cyclomaltodextrin dextrin-hydrolase (decyclizing) | H2O + Cyclomaltodextrin => Maltodextrin | cytosol | 3.2.1.54 | - | -
rxn06403: D-Glucoside glucohydrolase | H2O + D-Glucoside => D-Glucose + ROH | cytosol | 3.2.1.21 | - | -
rxn06097: 1,4-alpha-D-Glucan maltohydrolase | Starch => 4 D-Glucose + Maltose | cytosol | 3.2.1.2 | - | -
rxn00022: alpha-D-Glucoside glucohydrolase | H2O + Maltose => 2 D-Glucose | cytosol | 3.2.1.20 | - | -
rxn01134: Maltose alpha-D-glucosylmutase | Maltose <=> TRHL | cytosol | 5.4.99.16 | - | -
rxn11965 | H+ + TRHL + Protein N-pros-phosphohistidine => Trehalose 6-phosphate + Protein histidine | cytosol | 2.7.1.69 | - | -
rxn06592: Protein-N(pai)-phosphohistidine:sugar N(pai)-phosphotransferase | H+ + Maltose + Protein N-pros-phosphohistidine => maltose-6-phosphate + Protein histidine | cytosol | 2.7.1.69 | - | -